Chlorocyclohexane and chlorobenzene degradation in Leptothrix cholodnii (strain ATCC 51168 / LMG 8142 / SP-6)
Subsystem of Path2Models BMID000000140381, a genome-scale metabolic model of Leptothrix cholodnii (strain ATCC 51168 / LMG 8142 / SP-6). It holds 19 reactions and 24 genes.
The model assigns no subsystems; reactions are grouped by the KEGG pathway of their KEGG reaction, so a group may be only a fragment of its pathway. Arrows are two-way because the pipeline did not curate directions.

1. 4-carboxymethylenebut-2-en-4-olide lactonohydrolase (MNXR60298_i), EC 3.1.1.45
   H2O + trans-dienelactone <-> H(+) + maleylacetate  (intracellular)
   Genes: Lcho_0092 or Lcho_2322 or Lcho_3586 or Lcho_4378 or MetaCyc_GHYL_92_MONOMER or MetaCyc_GHYL_2358_MONOMER or MetaCyc_GHYL_3634_MONOMER or MetaCyc_GHYL_4433_MONOMER

2. Benzene-1,2,4-triol:oxygen 1,2-oxidoreductase (decyclizing) (MNXR7543_i), EC 1.13.11.37
   2 H(+) + maleylacetate <-> dioxygen + benzene-1,2,4-triol  (intracellular)
   Genes: Lcho_0834

3. benzene,NADH:oxygene 1,2-oxidoreductase (MNXR7517_i), EC 1.14.12.3
   H(+) + NADH(2-) + benzene + dioxygen <-> cis-1,2-dihydrobenzene-1,2-diol + NAD(+)  (intracellular)
   Genes: Lcho_0795 or Lcho_2166 or Lcho_3288 or Lcho_3303

4. 3-oxoadipate:NAD(P)+ oxidoreductase (MNXR60300_i), EC 1.3.1.32
   H(+) + Cl(-) + 2-chloro-3-oxoadipate + 2 NAD(+) <-> 2 H(+) + 2 NADH(2-) + 2,5-dichloro-4-oxohex-2-enedioate(2-)  (intracellular)
   Genes: Lcho_0837

5. 4-carboxymethylenebut-2-en-4-olide lactonohydrolase (MNXR60296_i), EC 3.1.1.45
   H2O + 2,5-dichloro-trans-dienelactone <-> H(+) + 2,5-dichloro-4-oxohex-2-enedioate(2-)  (intracellular)
   Genes: Lcho_0092 or Lcho_2322 or Lcho_3586 or Lcho_4378

6. R05355 (MNXR13296_i), EC 1.3.1.32
   Cl(-) + maleylacetate + NAD(+) <-> NADH(2-) + 2-chloromaleylacetate  (intracellular)
   Genes: Lcho_0837

7. R05511 (MNXR16163_i), EC 3.1.1.45
   H2O + cis-2-chloro-4-carboxylatomethylenebut-2-en-1,4-olide <-> H(+) + 2-chloromaleylacetate  (intracellular)
   Genes: Lcho_0092 or Lcho_2322 or Lcho_3586 or Lcho_4378

8. 2,4-dichloro-3-oxoadipate:NAD+ oxidoreductase (MNXR18620_i), EC 1.3.1.32
   H(+) + Cl(-) + 2 NAD(+) + 2,4-Dichloro-3-oxoadipate <-> 2 H(+) + 2 NADH(2-) + 2,3,5-trichloromaleylacetic acid  (intracellular)
   Genes: Lcho_0837

9. 2,4-dichloro-3-oxoadipate:NADP+ oxidoreductase (MNXR18621_i), EC 1.3.1.32
   H(+) + Cl(-) + 2 NADP(+) + 2,4-Dichloro-3-oxoadipate <-> 2 H(+) + 2 NADPH + 2,3,5-trichloromaleylacetic acid  (intracellular)
   Genes: Lcho_0837

10. 2,3,5-trichlorodienelactone lactonohydrolase (MNXR61046_i), EC 3.1.1.45
   H2O + 2,3,5-Trichlorodienelactone <-> H(+) + 2,3,5-trichloromaleylacetic acid  (intracellular)
   Genes: Lcho_0092 or Lcho_2322 or Lcho_3586 or Lcho_4378

11. phenol hydroxylase (MNXR61323_i), EC 1.14.13.-
   H2O + phenol + NAD(+) <-> H(+) + NADH(2-) + benzene + dioxygen  (intracellular)
   Genes: Lcho_3358 or Lcho_3359 or Lcho_3360 or Lcho_3361 or Lcho_3362 or Lcho_3363

12. phenol hydroxylase (MNXR11626_i), EC 1.14.13.-, 1.14.13.29, 1.14.13.7
   H(+) + NADH(2-) + phenol + dioxygen <-> catechol + H2O + NAD(+)  (intracellular)
   Genes: Lcho_3358 or Lcho_3359 or Lcho_3360 or Lcho_3361 or Lcho_3362 or Lcho_3363

13. R05446 (MNXR16113_i), EC 1.14.13.-
   H2O + Cl(-) + 5-chlorohydroxyquinol + 2 NAD(+) <-> H(+) + 2 NADH(2-) + 2,5-dichloro-p-quinol + dioxygen  (intracellular)
   Genes: Lcho_3288

14. R05406 (MNXR41879_i), EC 1.13.11.2
   H(+) + 5-Chloro-2-hydroxymuconic semialdehyde <-> 4-chlorocatechol + dioxygen  (intracellular)
   Genes: Lcho_3356

15. R04258 (MNXR15616_i), EC 1.13.11.1
   2 H(+) + 3-chloro-cis,cis-muconate(2-) <-> 4-chlorocatechol + dioxygen  (intracellular)

16. 4-Carboxymethylenebut-2-en-4-olide lactonohydrolase (MNXR10798_i), EC 3.1.1.45
   H2O + 4-carboxylatomethylenebut-2-en-4-olide <-> H(+) + maleylacetate  (intracellular)
   Genes: Lcho_0092 or Lcho_2322 or Lcho_3586 or Lcho_4378 or MetaCyc_GHYL_92_MONOMER or MetaCyc_GHYL_2358_MONOMER or MetaCyc_GHYL_3634_MONOMER or MetaCyc_GHYL_4433_MONOMER

17. Chloroacetic acid halidohydrolase (MNXR9912_i), EC 3.8.1.10, 3.8.1.2, 3.8.1.3, 3.8.1.9
   H(+) + glycolate + Cl(-) <-> chloroacetate + H2O  (intracellular)
   Genes: Lcho_3194 or Lcho_4165 or MetaCyc_GHYL_4220_MONOMER

18. Protoanemonin lactonohydrolase (MNXR41907_i), EC 3.1.1.45
   H2O + protoanemonin <-> H(+) + cis-Acetylacrylate  (intracellular)
   Genes: Lcho_0092 or Lcho_2322 or Lcho_3586 or Lcho_4378

19. 2-Chloro-2,5-dihydro-5-oxofuran-2-acetate lyase (decyclizing) (MNXR6760_i), EC 5.5.1.7
   H(+) + 3-chloro-cis,cis-muconate(2-) <-> (2-chloro-5-oxo-2,5-dihydro-2-furyl)acetate  (intracellular)

Genes: Lcho_0092, Lcho_2322, Lcho_3586, Lcho_4378, MetaCyc_GHYL_92_MONOMER, MetaCyc_GHYL_2358_MONOMER, MetaCyc_GHYL_3634_MONOMER, MetaCyc_GHYL_4433_MONOMER, Lcho_3194, Lcho_4165, MetaCyc_GHYL_4220_MONOMER, Lcho_0837, Lcho_0795, Lcho_2166, Lcho_3288, Lcho_3303, Lcho_0834, Lcho_3356, Lcho_3358, Lcho_3359, Lcho_3360, Lcho_3361, Lcho_3362, Lcho_3363